Organism: Escherichia coli
Category: Metabolite Pathway / Metabolic

Description
Phospholipids are membrane components in E. coli. The major phospholipids of E. coli are phosphatidylethanolamine, phosphatidylglycerol, and cardiolipin. All phospholipids contain sn-glycerol-3-phosphate esterified with fatty acids at the sn-1 and sn-2 positions. The reaction starts from a glycerone phosphate (dihydroxyacetone phosphate) produced in glycolysis. The glycerone phosphate is transformed into an sn-glycerol 3-phosphate (glycerol 3 phosphate) by NADPH-driven glycerol-3-phosphate dehydrogenase. sn-Glycerol 3-phosphate is transformed to a 1-acyl-sn-glycerol 3-phosphate (lysophosphatidic acid). This can be achieved by an sn-glycerol-3-phosphate acyltransferase that interacts either with a long-chain acyl-CoA or with an acyl-[acp]. The 1-acyl-sn-glycerol 3-phosphate is transformed into a 1,2-diacyl-sn-glycerol 3-phosphate (phosphatidic acid) through a 1-acylglycerol-3-phosphate O-acyltransferase. This compound is then converted into a CPD-diacylglycerol through a CTP phosphatidate cytididyltransferase. CPD-diacylglycerol can be transformed either into an L-1-phosphatidylserine or an L-1-phosphatidylglycerol-phosphate through a phosphatidylserine synthase or a phosphatidylglycerophosphate synthase, respectively. The L-1-phosphatidylserine transforms into L-1-phosphatidylethanolamine through a phosphatidylserine decarboxylase. On the other hand, L-1-phosphatidylglycerol-phosphate gets transformed into an L-1-phosphatidyl-glycerol through a phosphatidylglycerophosphatase. These 2 products combine to produce a cardiolipin and an ethanolamine. The L-1 phosphatidyl-glycerol can also interact with cardiolipin synthase resulting in a glycerol and a cardiolipin.

Reactions and transport
1. Water + PGP(14:0/14:0) => PG(15:0/14:0(3-OH)) + Phosphate; catalysed by phosphatidylglycerophosphatase (pgpB, pgpA)
2. Dihydroxyacetone phosphate + Hydrogen Ion + NADPH => NADP + Glycerol 3-phosphate; catalysed by glycerol-3-phosphate dehydrogenase (aerobic) (gpsA); EC 1.1.1.94
3. Acyl carrier protein (acpP) + Glycerol 3-phosphate => Acyl carrier protein (acpP) + LPA(18:1(9Z)/0:0); catalysed by Glycerol-3-phosphate acyltransferase (plsB)
4. LPA(18:1(9Z)/0:0) + Stearoyl-CoA => Coenzyme A + DG(19:1(9Z)/18:1(9Z)/0:0); catalysed by 1-acyl-sn-glycerol-3-phosphate acyltransferase (plsC)
5. Cytidine triphosphate + Hydrogen Ion + DG(19:1(9Z)/18:1(9Z)/0:0) => CDP-DG(19:1(9Z)/18:1(9Z)) + Pyrophosphate; catalysed by Phosphatidate cytidylyltransferase (cdsA)
6. CDP-DG(19:1(9Z)/18:1(9Z)) + Glycerol 3-phosphate => Cytidine monophosphate + Hydrogen Ion + PGP(18:1(9Z)/18:1(9Z)); catalysed by CDP-diacylglycerol--glycerol-3-phosphate 3-phosphatidyltransferase (pgsA)
7. CDP-DG(19:1(9Z)/18:1(9Z)) + L-Serine => Cytidine monophosphate + Hydrogen Ion + PS(19:iso/18:1(9Z)); catalysed by CDP-diacylglycerol--serine O-phosphatidyltransferase (pssA)
8. Acyl carrier protein (acpP) + LPA(18:1(9Z)/0:0) => Acyl carrier protein (acpP) + DG(19:1(9Z)/18:1(9Z)/0:0); catalysed by 1-acyl-sn-glycerol-3-phosphate acyltransferase (plsC)
9. Octadecenoyl-CoA (N-C18:1CoA) + Glycerol 3-phosphate => Coenzyme A + LPA(18:1(9Z)/0:0); catalysed by Glycerol-3-phosphate acyltransferase (plsB)
10. Hydrogen Ion + PS(18:1(9Z)/16:0) => PE(18:1(9Z)/15:0) + Carbon dioxide; catalysed by Phosphatidylserine decarboxylase proenzyme (psd)
11. PE(18:1(9Z)/15:0) + PG(15:0cyclo/14:0(3-OH)) => Ethanolamine + CL(15:0cyclo/18:1(9Z)/14:0/15:0cyclo); catalysed by cardiolipin synthase c (clsC)

Linked pathways
glycolysis and pyruvate dehydrogenase (SMP00807)

Proteins
1-acyl-sn-glycerol-3-phosphate acyltransferase (plsC, P26647); Glycerol-3-phosphate dehydrogenase [NAD(P)+] (gpsA, P0A6S7); Phosphatidylglycerophosphatase A (pgpA, P18200); CDP-diacylglycerol--serine O-phosphatidyltransferase (pssA, P23830); Acyl carrier protein (acpP, P0A6A8); Glycerol-3-phosphate acyltransferase (plsB, P0A7A7); CDP-diacylglycerol--glycerol-3-phosphate 3-phosphatidyltransferase (pgsA, P0ABF8); cardiolipin synthase c (clsC, P75919); Phosphatidate cytidylyltransferase (cdsA, P0ABG1); Phosphatidylserine decarboxylase proenzyme (psd, P0A8K1); Phosphatidylglycerophosphatase B (pgpB, P0A924)

Metabolites
CDP-DG(19:1(9Z)/18:1(9Z)); CL(15:0cyclo/18:1(9Z)/14:0/15:0cyclo); Carbon dioxide; Coenzyme A; Cytidine monophosphate; Cytidine triphosphate; DG(19:1(9Z)/18:1(9Z)/0:0); Dihydroxyacetone phosphate; Ethanolamine; Glycerol 3-phosphate; Hydrogen Ion; L-Serine; LPA(18:1(9Z)/0:0); NADP; NADPH; Octadecenoyl-CoA (N-C18:1CoA); PE(18:1(9Z)/15:0); PG(15:0/14:0(3-OH)); PG(15:0cyclo/14:0(3-OH)); PGP(14:0/14:0); PGP(18:1(9Z)/18:1(9Z)); PS(18:1(9Z)/16:0); PS(19:iso/18:1(9Z)); Phosphate; Pyrophosphate; Stearoyl-CoA; Water

References
PMID 26443744, PMID 8041620, PMID 9278503, PMID 16738553, PMID 10074094, PMID 6251087, PMID 6997313, PMID 1557036, PMID 2995358, PMID 2002065, PMID 9205837, PMID 3042771, PMID 7610040, PMID 3003065, PMID 8195097, PMID 9097040, PMID 2846511, PMID 8940025

Pathway: Phospholipid Biosynthesis CL(15:0cycw5/18:1(9Z)/14:0/15:0cycw5) (SMP0001175, PW001159)